Caulobacter crescentus CB15 SEED model (ModelSEED/ProjectNotebooks): Lysine Biosynthesis DAP Pathway
Organism: Caulobacter vibrioides CB15
6 reactions and 6 genes.

1. N-Succinyl-LL-2,6-diaminoheptanedioate amidohydrolase, EC 3.5.1.18
   H2O + N-Succinyl-L-2,6-diaminopimelate ⇌ Succinate + LL-2,6-Diaminopimelate  (cytosol)
   Genes: peg.274

2. LL-2,6-Diaminoheptanedioate 2-epimerase, EC 5.1.1.7
   LL-2,6-Diaminopimelate ⇌ meso-2,6-Diaminopimelate  (cytosol)
   Genes: peg.3660

3. meso-2,6-Diaminoheptanedioate carboxy-lyase, EC 4.1.1.20
   H+ + meso-2,6-Diaminopimelate → CO2 + L-Lysine  (cytosol)
   Genes: peg.2196

4. Succinyl-CoA:2,3,4,5-tetrahydropyridine-2,6-dicarboxylate, EC 2.3.1.117
   H2O + Succinyl-CoA + tetrahydrodipicolinate ⇌ CoA + N-Succinyl-L-2-amino-6-oxopimelate  (cytosol)
   Genes: peg.280

5. 2,3,4,5-Tetrahydrodipicolinate:NADP+ oxidoreductase, EC 1.3.1.26
   NADP + tetrahydrodipicolinate ⇌ NADPH + H+ + Dihydrodipicolinate  (cytosol)
   Genes: peg.3524

6. L-Aspartate-4-semialdehyde hydro-lyase (adding pyruvate and, EC 4.2.1.52
   Pyruvate + L-Aspartate4-semialdehyde → 2 H2O + H+ + Dihydrodipicolinate  (cytosol)
   Genes: peg.1190

Genes: peg.274, peg.280, peg.3524, peg.2196, peg.3660, peg.1190